Pathway: Lysine biosynthesis - Geobacillus sp. JS12
KEGG pathway gej00300
Organism: Geobacillus sp. JS12 (Prokaryotes > Bacteria > Bacilli > Geobacillus)
The steps and any description are KEGG's general ones. This genome's genes are matched to them by orthology.
Class: Metabolism > Amino acid metabolism

[Lysine biosynthesis, acetyl-DAP pathway, aspartate => lysine (module M00525, partly present)]
Step 1: L-Aspartate => 4-Phospho-L-aspartate. ATP + L-Aspartate <=> ADP + 4-Phospho-L-aspartate (R00480, EC 2.7.2.4). Catalysed by aspartate kinase: A0V43_03520, A0V43_13810.
Step 2: 4-Phospho-L-aspartate => L-Aspartate 4-semialdehyde. L-Aspartate 4-semialdehyde + Orthophosphate + NADP+ <=> 4-Phospho-L-aspartate + NADPH + H+ (R02291, EC 1.2.1.11). Catalysed by aspartate-semialdehyde dehydrogenase: A0V43_03515.
Step 3: L-Aspartate 4-semialdehyde => (2S,4S)-4-Hydroxy-2,3,4,5-tetrahydrodipicolinate. L-Aspartate 4-semialdehyde + Pyruvate <=> (2S,4S)-4-Hydroxy-2,3,4,5-tetrahydrodipicolinate + H2O (R10147, EC 4.3.3.7). Catalysed by 4-hydroxy-tetrahydrodipicolinate synthase: A0V43_03525, A0V43_13010.
Step 4: (2S,4S)-4-Hydroxy-2,3,4,5-tetrahydrodipicolinate => 2,3,4,5-Tetrahydrodipicolinate. 2,3,4,5-Tetrahydrodipicolinate + NAD+ + H2O <=> (2S,4S)-4-Hydroxy-2,3,4,5-tetrahydrodipicolinate + NADH + H+ (R04198, EC 1.17.1.8). Catalysed by 4-hydroxy-tetrahydrodipicolinate reductase: A0V43_08900. Alternatively: 2,3,4,5-Tetrahydrodipicolinate + NADP+ + H2O <=> (2S,4S)-4-Hydroxy-2,3,4,5-tetrahydrodipicolinate + NADPH + H+ (R04199, EC 1.17.1.8). Catalysed by 4-hydroxy-tetrahydrodipicolinate reductase: A0V43_08900.
Step 5: 2,3,4,5-Tetrahydrodipicolinate => N-Acetyl-L-2-amino-6-oxopimelate. 2,3,4,5-Tetrahydrodipicolinate + Acetyl-CoA + H2O <=> N-Acetyl-L-2-amino-6-oxopimelate + CoA (R04364, EC 2.3.1.89). Catalysed by tetrahydrodipicolinate N-acetyltransferase: A0V43_02425.
Step 6: N-Acetyl-L-2-amino-6-oxopimelate => N6-Acetyl-LL-2,6-diaminoheptanedioate. N6-Acetyl-LL-2,6-diaminoheptanedioate + 2-Oxoglutarate <=> N-Acetyl-L-2-amino-6-oxopimelate + L-Glutamate (R04467, EC 2.6.1.-). Catalysed by aminotransferase: A0V43_02350.
Step 7: N6-Acetyl-LL-2,6-diaminoheptanedioate <=> LL-2,6-Diaminoheptanedioate. N6-Acetyl-LL-2,6-diaminoheptanedioate + H2O <=> Acetate + LL-2,6-Diaminoheptanedioate (R02733, EC 3.5.1.47). Catalysed by N-acetyldiaminopimelate deacetylase: A0V43_02430.
Step 8: LL-2,6-Diaminoheptanedioate <=> meso-2,6-Diaminoheptanedioate. Reaction R02735. No gene is listed for this step.
Step 9: meso-2,6-Diaminoheptanedioate => L-Lysine. meso-2,6-Diaminoheptanedioate <=> L-Lysine + CO2 (R00451, EC 4.1.1.20). Catalysed by diaminopimelate decarboxylase: A0V43_09440.

[Lysine biosynthesis, succinyl-DAP pathway, aspartate => lysine (module M00016, partly present)]
Step 1: L-Aspartate => 4-Phospho-L-aspartate. Reaction R00480 (A0V43_03520, A0V43_13810), as in step 1 of module M00525.
Step 2: 4-Phospho-L-aspartate => L-Aspartate 4-semialdehyde. Reaction R02291 (A0V43_03515), as in step 2 of module M00525.
Step 3: L-Aspartate 4-semialdehyde => (2S,4S)-4-Hydroxy-2,3,4,5-tetrahydrodipicolinate. Reaction R10147 (A0V43_03525, A0V43_13010), as in step 3 of module M00525.
Step 4: (2S,4S)-4-Hydroxy-2,3,4,5-tetrahydrodipicolinate => 2,3,4,5-Tetrahydrodipicolinate. Reaction R04198 (A0V43_08900), as in step 4 of module M00525. Alternatively: Reaction R04199 (A0V43_08900), as in step 4 of module M00525.
Step 5: 2,3,4,5-Tetrahydrodipicolinate => N-Succinyl-2-L-amino-6-oxoheptanedioate. Reaction R04365. No gene is listed for this step.
Step 6: N-Succinyl-2-L-amino-6-oxoheptanedioate <=> N-Succinyl-LL-2,6-diaminoheptanedioate. N-Succinyl-LL-2,6-diaminoheptanedioate + 2-Oxoglutarate <=> N-Succinyl-2-L-amino-6-oxoheptanedioate + L-Glutamate (R04475, EC 2.6.1.17). Catalysed by acetylornithine/N-succinyldiaminopimelate aminotransferase: A0V43_01385.
Step 7: N-Succinyl-LL-2,6-diaminoheptanedioate => LL-2,6-Diaminoheptanedioate. N-Succinyl-LL-2,6-diaminoheptanedioate + H2O <=> Succinate + LL-2,6-Diaminoheptanedioate (R02734, EC 3.5.1.18). Catalysed by succinyl-diaminopimelate desuccinylase: A0V43_08385.
Step 8: LL-2,6-Diaminoheptanedioate <=> meso-2,6-Diaminoheptanedioate. Reaction R02735. No gene is listed for this step.
Step 9: meso-2,6-Diaminoheptanedioate => L-Lysine. Reaction R00451 (A0V43_09440), as in step 9 of module M00525.

[Further reactions]
- 2,3,4,5-Tetrahydrodipicolinate <=> LL-2,6-Diaminoheptanedioate. LL-2,6-Diaminoheptanedioate + 2-Oxoglutarate <=> 2,3,4,5-Tetrahydrodipicolinate + L-Glutamate + H2O (R07613, EC 2.6.1.83). Catalysed by LL-diaminopimelate aminotransferase: A0V43_06245, A0V43_17665.
- meso-2,6-Diaminoheptanedioate => UDP-N-acetylmuramoyl-L-alanyl-gamma-D-glutamyl-meso-2,6-diaminopimelate. ATP + UDP-N-acetylmuramoyl-L-alanyl-D-glutamate + meso-2,6-Diaminoheptanedioate <=> ADP + Orthophosphate + UDP-N-acetylmuramoyl-L-alanyl-gamma-D-glutamyl-meso-2,6-diaminopimelate (R02788, EC 6.3.2.13). Catalysed by UDP-N-acetylmuramoyl-L-alanyl-D-glutamate--2,6-diaminopimelate ligase: A0V43_02740.
- UDP-N-acetylmuramoyl-L-alanyl-gamma-D-glutamyl-meso-2,6-diaminopimelate => UDP-N-acetylmuramoyl-L-alanyl-D-glutamyl-6-carboxy-L-lysyl-D-alanyl-D-alanine. ATP + UDP-N-acetylmuramoyl-L-alanyl-gamma-D-glutamyl-meso-2,6-diaminopimelate + D-Alanyl-D-alanine <=> ADP + Orthophosphate + UDP-N-acetylmuramoyl-L-alanyl-D-glutamyl-6-carboxy-L-lysyl-D-alanyl-D-alanine (R04617, EC 6.3.2.10). Catalysed by UDP-N-acetylmuramoyl-tripeptide--D-alanyl-D-alanine ligase: A0V43_16560.
- L-Homoserine <=> L-Aspartate 4-semialdehyde. L-Homoserine + NAD+ <=> L-Aspartate 4-semialdehyde + NADH + H+ (R01773, EC 1.1.1.3). Catalysed by homoserine dehydrogenase: A0V43_12720.
- L-Homoserine <=> L-Aspartate 4-semialdehyde. L-Homoserine + NADP+ <=> L-Aspartate 4-semialdehyde + NADPH + H+ (R01775, EC 1.1.1.3). Catalysed by homoserine dehydrogenase: A0V43_12720.

[Compounds on the reference map, across all species]
Acetyl-CoA; 2-Oxoglutarate; L-Lysine; L-Aspartate; L-Homoserine; 2-Oxoadipate; L-Aspartate 4-semialdehyde; N6-(L-1,3-Dicarboxypropyl)-L-lysine; LL-2,6-Diaminoheptanedioate; meso-2,6-Diaminoheptanedioate; L-2-Aminoadipate; (R)-2-Hydroxybutane-1,2,4-tricarboxylate; 4-Phospho-L-aspartate; L-2-Amino-6-oxoheptanedioate; 2,3,4,5-Tetrahydrodipicolinate; (Z)-But-1-ene-1,2,4-tricarboxylate; L-2-Aminoadipate 6-semialdehyde; N6-Acetyl-LL-2,6-diaminoheptanedioate; N-Succinyl-LL-2,6-diaminoheptanedioate; N-Succinyl-2-L-amino-6-oxoheptanedioate; UDP-N-acetylmuramoyl-L-alanyl-gamma-D-glutamyl-meso-2,6-diaminopimelate; UDP-N-acetylmuramoyl-L-alanyl-D-glutamyl-6-carboxy-L-lysyl-D-alanyl-D-alanine; alpha-Aminoadipoyl-S-acyl enzyme; N-Acetyl-L-2-amino-6-oxopimelate; L-2-Aminoadipate adenylate; Homoisocitrate; L-Pyrrolysine; LysW-gamma-L-alpha-aminoadipate; LysW-gamma-L-alpha-aminoadipyl 6-phosphate; LysW-gamma-L-alpha-aminoadipate 6-semialdehyde; LysW-gamma-L-lysine; (2S,4S)-4-Hydroxy-2,3,4,5-tetrahydrodipicolinate; (2R,3R)-3-Methylornithine; (2R,3R)-3-Methylornithinyl-N6-lysine; (2R,3R)-3-Methylglutamyl-5-semialdehyde-N6-lysine

[Related pathways]
- Glycolysis / Gluconeogenesis; Citrate cycle (TCA cycle); Alanine, aspartate and glutamate metabolism; Glycine, serine and threonine metabolism; Lysine degradation; Peptidoglycan biosynthesis; Pyruvate metabolism
